MIT1002_2OrMore_SEED_model (C-CoMP-STC/GEM-mit1002): Pantothenate and CoA biosynthesis
Organism: Alteromonas macleodii
12 reactions and 15 genes.
The model file names no subsystems; reactions are grouped by the subsystem or pathway that their identifiers have in BiGG, VMH, KEGG or MetaCyc, so a group may be only a fragment of its pathway.

1. pyruvate pyruvate acetaldehydetransferase decarboxylating (rxn00003_c0), EC 2.2.1.6
   CO2 + ALCTT <=> 2 Pyruvate + H+  (cytosol_0)
   Genes: MIT1002_00503 or MIT1002_00504 or MIT1002_03780

2. ATP:pantothenate 4'-phosphotransferase (rxn12510_c0), EC 2.7.1.33
   ATP + PAN => ADP + H+ + 4-phosphopantothenate  (cytosol_0)
   Genes: MIT1002_03538 or MIT1002_02227

3. ATP:pantothenate 4'-phosphotransferase (rxn03047_c0), EC 2.7.1.33
   ATP + N-Pantothenoylcysteine => ADP + H+ + (R)-4'-Phosphopantothenoyl-L-cysteine  (cytosol_0)
   Genes: MIT1002_03538 or MIT1002_02227

4. Pantoate NADP plus 2 oxidoreductase (rxn01790_c0), EC 1.1.1.169
   NADP + Pantoate <=> NADPH + H+ + 2-Dehydropantoate  (cytosol_0)
   Genes: MIT1002_01217 or MIT1002_02079 or MIT1002_01348

5. 5 10 Methylenetetrahydrofolate 3 methyl 2 oxobutanoate hydroxymethyltransferase (rxn00912_c0), EC 2.1.2.11
   H2O + 3-Methyl-2-oxobutanoate + 5-10-Methylenetetrahydrofolate <=> Tetrahydrofolate + 2-Dehydropantoate  (cytosol_0)
   Genes: MIT1002_03694

6. ATP:pantothenate 4'-phosphotransferase (rxn02128_c0), EC 2.7.1.33, 2.7.1.34
   ATP + Pantetheine => ADP + H+ + Phosphopantetheine  (cytosol_0)
   Genes: MIT1002_03538 or MIT1002_02227

7. ATP:pantetheine-4'-phosphate adenylyltransferase (rxn02175_c0), EC 2.7.7.3
   ATP + Phosphopantetheine => PPi + Dephospho-CoA  (cytosol_0)
   Genes: MIT1002_00058

8. ATP:dephospho-CoA 3'-phosphotransferase (rxn00100_c0), EC 2.7.1.24
   ATP + Dephospho-CoA => ADP + CoA + H+  (cytosol_0)
   Genes: MIT1002_03012

9. 2,3-Dihydroxy-3-methylbutanoate:NADP+ oxidoreductase (isomerizing) (rxn02186_c0), EC 1.1.1.86
   NADPH + H+ + ALCTT <=> NADP + 2,3-Dihydroxy-isovalerate  (cytosol_0)
   Genes: MIT1002_04045

10. 2,3-Dihydroxy-3-methylbutanoate hydro-lyase (rxn00898_c0), EC 4.2.1.9
   2,3-Dihydroxy-isovalerate => H2O + 3-Methyl-2-oxobutanoate  (cytosol_0)
   Genes: MIT1002_04041

11. [Acyl-carrier-protein] 4'-pantetheine-phosphohydrolase (rxn06022_c0), EC 3.1.4.14
   H2O + ACP => 2 H+ + Phosphopantetheine + apo-ACP  (cytosol_0)
   Genes: MIT1002_02519

12. CoA:apo-[acyl-carrier-protein] pantetheinephosphotransferase (rxn06023_c0), EC 2.7.8.-, 2.7.8.7
   CoA + apo-ACP <=> Adenosine 3-5-bisphosphate + ACP  (cytosol_0)
   Genes: MIT1002_00792